Glyoxylate and dicarboxylate metabolism in an organism or community that the file does not name
Subsystem of gapfilled (petemeng/metagenomics-best-practices), a genome-scale metabolic model of an organism or community that the file does not name. It holds 4 reactions and 6 genes.
The model file names no subsystems; reactions are grouped by the subsystem or pathway that their identifiers have in BiGG, VMH, KEGG or MetaCyc, so a group may be only a fragment of its pathway.

- Glycolate + O2 -> Glyoxylate + Hydrogen peroxide in the cytosol. Glycolate oxidase (EC 1.1.3.15), encoded by (SGB_021__k141_52569_4 and SGB_021__k141_52569_5) or (SGB_021__k141_52569_5 and SGB_021__k141_52569_6) or (SGB_021__k141_52569_4 and SGB_021__k141_52569_5 and SGB_021__k141_52569_6).
- Glyoxylate + H2O + NAD+ -> 2 H+ + NADH + Oxalate in the cytosol. Glyoxylate oxidase, encoded by SGB_021__k141_40548_2.
- Glycine + H2O + O2 -> Glyoxylate + Hydrogen peroxide + Ammonium in the cytosol. Glycine oxidase (EC 1.4.3.19, 1.4.3.3), encoded by SGB_021__k141_52083_4.
- 2-Hydroxy-3-oxopropanoate + H+ + NADPH -> (R)-Glycerate + NADP+ in the cytosol. Tartronate semialdehyde reductase (NADP), encoded by SGB_021__k141_49752_5.